testcomputeFluxSplitsData (opencobra/cobratoolbox): Vitamin A metabolism
Organism: Homo sapiens
4 reactions and 10 genes.

1. Retinol Dehydrogenase (All-Trans), EC 1.1.1.105
   NAD+ + Retinol ⇌ H+ + NADH + Retinal  (cytosol)
   Genes: RDH5 or RDH16
   Evidence: PMID 10329026, 12226107, 12534290, 1503811

2. Retinal Dehydrogenase (NADPH), EC 1.2.3.1
   H2O + NADP+ + Retinal → 2 H+ + NADPH + All-Trans-Retinoate  (cytosol)
   Evidence: PMID 1503811

3. 13-Cis-Retinoic Acid Isomerase
   All-Trans-Retinoate ⇌ 13-Cis-Retinoate  (cytosol)
   Genes: GSTM1 or GSTM1
   Evidence: PMID 1503811, 9677409, 9806904

4. Retinol Dehydrogenase (All-Trans, NADPH), EC 1.1.1.105
   NADP+ + Retinol → H+ + NADPH + Retinal  (cytosol)
   Genes: RDH10 or RDH13 or RDH12 or RDH11 or SDR16C5 or RDH14 or RDH8
   Evidence: PMID 12226107, 12372410, 12407145, 1503811, 15258582, 15322982